Path2Models BMID000000140948: Fatty acid elongation
Organism: Bifidobacterium longum (strain DJO10A)
1 reaction and 5 genes.
The model assigns no subsystems; reactions are grouped by the KEGG pathway of their KEGG reaction, so a group may be only a fragment of its pathway. Arrows are two-way because the pipeline did not curate directions.

1. Palmitoyl-CoA hydrolase (MNXR1988_i), EC 3.1.2.2, 3.1.2.22
   H2O + palmitoyl-CoA ⇌ H(+) + palmitate + CoA  (intracellular)
   Genes: BLD_1854 or BLD_0401 or BLD_0592 or BLD_1011 or BLD_1925

Genes: BLD_1854, BLD_0401, BLD_0592, BLD_1011, BLD_1925